One subsystem of 1033743.3 (emmamglass/ProbioticsAndWomensHealth), a genome-scale metabolic model of Paenibacillus senegalensis JC66: 4 reactions and 2 genes.
The model file names no subsystems; reactions are grouped by the subsystem or pathway that their identifiers have in BiGG, VMH, KEGG or MetaCyc, so a group may be only a fragment of its pathway.
Gene identifiers with a prefix, such as bcl:ABC0939, appear to be sequence matches in KEGG and can belong to other species.

1. D-Threo-2,4-Diaminopentanoate:Nadp+ Oxidoreductase(Deaminating), EC 1.4.1.12
   2,4-Diaminopentanoate + H2O + NADP ⇌ 2-Amino-4-oxopentanoate + NADPH + NH3 + H+  (cytosol)
   Genes: bcl:ABC0939

2. D-threo-2,4-diaminopentanoate:NAD+ oxidoreductase (deaminating), EC 1.4.1.12
   H2O + NAD + 2,4-Diaminopentanoate ⇌ NADH + NH3 + H+ + 2-Amino-4-oxopentanoate  (cytosol)
   Genes: bcl:ABC0939

3. D-Arginine:2-oxoglutarate aminotransferase, EC 2.6.1.21
   D-Arginine + 2-Oxo acid ⇌ 2-Oxo-5-guanidinopentanoate + D-Amino acid  (cytosol)
   Genes: pchi:PC41400_10405

4. D-Ornithine:2-oxoglutarate aminotransferase, EC 2.6.1.21
   D-Ornithine + 2-Oxo acid ⇌ 2-Oxo-5-aminovalerate + D-Amino acid  (cytosol)
   Genes: pchi:PC41400_10405

Genes: bcl:ABC0939, pchi:PC41400_10405

Subsystem: D-Arginine and D-ornithine metabolism